One subsystem of Model Exported from COBRA Toolbox (emilpaulitz/PCM), a genome-scale metabolic model of an organism or community that the file does not name: 12 reactions and 8 genes.

1. L-Leucine:2-oxoglutarate aminotransferase, EC 2.6.1.42
   alpha-Ketoglutarate, 2-Oxoglutarate + L-Leucine + 0.0860859 prot_G00752 → Glutamate + 4-Methyl-2-oxopentanoate  (chloroplast)
   Genes: ATShahdara_3G45570
   Rhea 18321, 18322; KEGG R01090; MetaNetX MNXR192685

2. L-Leucine:2-oxoglutarate aminotransferase (reversible), EC 2.6.1.42
   Glutamate + 4-Methyl-2-oxopentanoate + 0.148806 prot_G00752 → alpha-Ketoglutarate, 2-Oxoglutarate + L-Leucine  (chloroplast)
   Genes: ATShahdara_3G45570
   Rhea 18321, 18322; KEGG R01090; MetaNetX MNXR192685

3. acetyl-CoA:3-methyl-2-oxobutanoate C-acetyltransferase (thioester-hydrolysing, carboxymethyl-forming);, EC 2.3.3.13
   H2O, water + [FA0705] CoA 2:0 [Acetyl coenzyme A] + 3-Methyl-2-oxobutanoate + 0.0353574 prot_G00198 → H+, proton + alpha-Isopropylmalate + CoA  (chloroplast)
   Genes: ATShahdara_1G27120
   Rhea 21524, 21525; KEGG R01213; MetaNetX MNXR188277

4. 2-Isopropylmalate hydro-lyase, EC 4.2.1.33
   2 H+, proton + alpha-Isopropylmalate + 7.76034e-05 prot_G00483 + 0.000159793 prot_G01130 → H2O, water + 2-Isopropylmaleate  (chloroplast)
   Genes: ATShahdara_2G41160 and ATShahdara_4G20330
   Rhea 16293, 16294; KEGG R03968; MetaNetX MNXR195472

5. acetyl-CoA:3-methyl-2-oxobutanoate C-acetyltransferase (thioester-hydrolysing, carboxymethyl-forming);, EC 2.3.3.13
   H2O, water + [FA0705] CoA 2:0 [Acetyl coenzyme A] + 3-Methyl-2-oxobutanoate + 0.034958 prot_G00415 → H+, proton + alpha-Isopropylmalate + CoA  (chloroplast)
   Genes: ATShahdara_1G66290
   Rhea 21524, 21525; KEGG R01213; MetaNetX MNXR188277

6. 3-Isopropylmalate hydro-lyase, EC 4.2.1.33
   2 H+, proton + (2R,3S)-3-Isopropylmalate + 7.76034e-05 prot_G00483 + 0.000159793 prot_G01130 → H2O, water + 2-Isopropylmaleate  (chloroplast)
   Genes: ATShahdara_2G41160 and ATShahdara_4G20330
   Rhea 10676, 10677; KEGG R04001; MetaNetX MNXR195474

7. acetyl-CoA:3-methyl-2-oxobutanoate C-acetyltransferase (thioester-hydrolysing, carboxymethyl-forming);, EC 2.3.3.13
   H2O, water + [FA0705] CoA 2:0 [Acetyl coenzyme A] + 3-Methyl-2-oxobutanoate + 0.0283556 prot_G01346 → H+, proton + alpha-Isopropylmalate + CoA  (chloroplast)
   Genes: ATShahdara_5G29760
   Rhea 21524, 21525; KEGG R01213; MetaNetX MNXR188277

8. (2R,3S)-3-isopropylmalate:NAD+ oxidoreductase, EC 1.1.1.85
   H+, proton + (2R,3S)-3-Isopropylmalate + NAD+ + 1.10638 prot_G00024 → NADH + (2S)-2-Isopropyl-3-oxosuccinate  (chloroplast)
   Genes: ATShahdara_1G72540
   Rhea 10892, 10893; KEGG R04426; MetaNetX MNXR100878

9. 2-Oxo-4-methyl-3-carboxypentanoate decarboxylation, EC 1.1.1.85
   (2S)-2-Isopropyl-3-oxosuccinate + 1.10638 prot_G00024 → H+, proton + 4-Methyl-2-oxopentanoate + CO2, carbon dioxide  (chloroplast)
   Genes: ATShahdara_1G72540
   Rhea 25078, 25079; KEGG R01652; MetaNetX MNXR102180

10. acetyl-CoA:3-methyl-2-oxobutanoate C-acetyltransferase (thioester-hydrolysing, carboxymethyl-forming);, EC 2.3.3.13
   H2O, water + [FA0705] CoA 2:0 [Acetyl coenzyme A] + 3-Methyl-2-oxobutanoate + 0.0283167 prot_G01496 → H+, proton + alpha-Isopropylmalate + CoA  (chloroplast)
   Genes: ATShahdara_5G29770
   Rhea 21524, 21525; KEGG R01213; MetaNetX MNXR188277

11. 2-Isopropylmalate hydro-lyase (reversible), EC 4.2.1.33
   H2O, water + 2-Isopropylmaleate + 7.76034e-05 prot_G00483 + 0.000159793 prot_G01130 → 2 H+, proton + alpha-Isopropylmalate  (chloroplast)
   Genes: ATShahdara_2G41160 and ATShahdara_4G20330
   Rhea 16293, 16294; KEGG R03968; MetaNetX MNXR195472

12. 3-Isopropylmalate hydro-lyase (reversible), EC 4.2.1.33
   H2O, water + 2-Isopropylmaleate + 7.76034e-05 prot_G00483 + 0.000159793 prot_G01130 → 2 H+, proton + (2R,3S)-3-Isopropylmalate  (chloroplast)
   Genes: ATShahdara_2G41160 and ATShahdara_4G20330
   Rhea 10676, 10677; KEGG R04001; MetaNetX MNXR195474

Genes: ATShahdara_3G45570, ATShahdara_1G27120, ATShahdara_1G66290, ATShahdara_5G29760, ATShahdara_5G29770, ATShahdara_1G72540, ATShahdara_2G41160, ATShahdara_4G20330

Subsystem: MetaCyc:L-leucine biosynthesis